JX_bin_23_pep (JianfengLiu1/Biohydrogen_GEMs_iMeta): Nucleotide Salvage Pathway
Organism: an organism or community that the file does not name
75 reactions and 30 genes.
The model file names no subsystems; reactions are grouped by the subsystem or pathway that their identifiers have in BiGG, VMH, KEGG or MetaCyc, so a group may be only a fragment of its pathway.

1. Adenylate kinase (ADK1), EC 2.7.4.3
   AMP + ATP <-> 2 ADP  (cytosol)
   Genes: JX_bin_23_GM000617

2. Adentylate kinase (GTP) (ADK3), EC 2.7.4.10, 2.7.4.4
   AMP + GTP <-> ADP + GDP  (cytosol)
   Genes: JX_bin_23_GM000617

3. ADPribose diphosphatase (ADPRDP), EC 3.6.1.13
   ADPribose + H2O -> AMP + 2 H+ + Alpha-D-Ribose 5-phosphate  (cytosol)
   Genes: JX_bin_23_GM000414

4. ATP amine hydrolysis (spontaneous) (ATPHs), EC 3.5.4.17, 3.5.4.18
   ATP + H2O + H+ -> ITP + Ammonium  (cytosol)
   Genes: none (spontaneous)

5. Adentylate kinase (ITP) (ADK4)
   AMP + ITP <-> ADP + IDP  (cytosol)
   Genes: JX_bin_23_GM000617

6. Nucleoside triphosphate pyrophosphorylase (itp) (NTPP9), EC 3.6.1.-, 3.6.1.8, 3.6.1.9
   H2O + ITP -> H+ + IMP + Diphosphate  (cytosol)
   Genes: JX_bin_23_GM000601 or JX_bin_23_GM001334

7. Cytidine deaminase (CYTD), EC 3.5.4.5
   Cytidine + H2O + H+ -> Ammonium + Uridine  (cytosol)
   Genes: JX_bin_23_GM001270

8. Pyrimidine-nucleoside phosphorylase (uracil) (PYNP2r), EC 2.4.2.2, 2.4.2.3
   Phosphate + Uridine <-> Alpha-D-Ribose 1-phosphate + Uracil  (cytosol)
   Genes: JX_bin_23_GM000260

9. Purine-nucleoside phosphorylase (Adenosine) (PUNP1), EC 2.4.2.1
   Adenosine + Phosphate <-> Adenine + Alpha-D-Ribose 1-phosphate  (cytosol)
   Genes: JX_bin_23_GM001393

10. Purine-nucleoside phosphorylase (Deoxyadenosine) (PUNP2), EC 2.4.2.1
   Deoxyadenosine + Phosphate <-> 2-Deoxy-D-ribose 1-phosphate + Adenine  (cytosol)
   Genes: JX_bin_23_GM001393

11. Deoxyuridine phosphorylase (DURIPP), EC 2.4.2.1, 2.4.2.2, 2.4.2.3, 2.4.2.4
   Deoxyuridine + Phosphate <-> 2-Deoxy-D-ribose 1-phosphate + Uracil  (cytosol)
   Genes: JX_bin_23_GM000260 or JX_bin_23_GM001393

12. Purine-nucleoside phosphorylase (Deoxyguanosine) (PUNP4), EC 2.4.2.1, 2.4.2.4
   Deoxyguanosine + Phosphate <-> 2-Deoxy-D-ribose 1-phosphate + Guanine  (cytosol)
   Genes: JX_bin_23_GM001393

13. Purine-nucleoside phosphorylase (Deoxyinosine) (PUNP6), EC 2.4.2.1, 2.4.2.4
   Deoxyinosine + Phosphate <-> 2-Deoxy-D-ribose 1-phosphate + Hypoxanthine  (cytosol)
   Genes: JX_bin_23_GM001393

14. Hypoxanthine phosphoribosyltransferase (Hypoxanthine) (HXPRT), EC 2.4.2.8
   Hypoxanthine + 5-Phospho-alpha-D-ribose 1-diphosphate -> IMP + Diphosphate  (cytosol)
   Genes: JX_bin_23_GM000595

15. Purine-nucleoside phosphorylase (Inosine) (PUNP5), EC 2.4.2.1, 2.4.2.15
   Inosine + Phosphate <-> Hypoxanthine + Alpha-D-Ribose 1-phosphate  (cytosol)
   Genes: JX_bin_23_GM001393

16. Purine-nucleoside phosphorylase (Guanosine) (PUNP3), EC 2.4.2.1, 2.4.2.15
   Guanosine + Phosphate <-> Guanine + Alpha-D-Ribose 1-phosphate  (cytosol)
   Genes: JX_bin_23_GM001393

17. Guanine phosphoribosyltransferase (GUAPRT), EC 2.4.2.22, 2.4.2.7, 2.4.2.8
   Guanine + 5-Phospho-alpha-D-ribose 1-diphosphate -> GMP + Diphosphate  (cytosol)
   Genes: JX_bin_23_GM000595

18. Guanylate kinase (GMP:ATP) (GK1), EC 2.7.4.8
   ATP + GMP <-> ADP + GDP  (cytosol)
   Genes: JX_bin_23_GM000833

19. 5'-nucleotidase (GMP) (NTD9), EC 3.1.3.5
   GMP + H2O -> Guanosine + Phosphate  (cytosol)
   Genes: JX_bin_23_GM000712

20. Purine-nucleoside phosphorylase (Xanthosine) (PUNP7), EC 2.4.2.-, 2.4.2.1
   Phosphate + Xanthosine <-> Alpha-D-Ribose 1-phosphate + Xanthine  (cytosol)
   Genes: JX_bin_23_GM001393

21. Xanthine phosphoribosyltransferase (XPPT), EC 2.4.2.22, 2.4.2.8
   5-Phospho-alpha-D-ribose 1-diphosphate + Xanthine -> Diphosphate + Xanthosine 5'-phosphate  (cytosol)

22. 5'-nucleotidase (XMP) (NTD10), EC 3.1.3.5
   H2O + Xanthosine 5'-phosphate -> Phosphate + Xanthosine  (cytosol)
   Genes: JX_bin_23_GM000712

23. Uracil phosphoribosyltransferase (UPPRT), EC 2.4.2.9
   5-Phospho-alpha-D-ribose 1-diphosphate + Uracil -> Diphosphate + UMP  (cytosol)
   Genes: JX_bin_23_GM000838

24. UMP kinase (UMPK), EC 2.7.4.14, 2.7.4.22, 2.7.4.4
   ATP + UMP <-> ADP + UDP  (cytosol)
   Genes: JX_bin_23_GM000792

25. Uridine kinase  ATPUridine (URIK1), EC 2.7.1.213, 2.7.1.48
   ATP + Uridine -> ADP + H+ + UMP  (cytosol)
   Genes: JX_bin_23_GM001018

26. Uridine kinase (GTP:Uridine) (URIK2), EC 2.7.1.48
   GTP + Uridine -> GDP + H+ + UMP  (cytosol)
   Genes: JX_bin_23_GM001018

27. ATP:cytidine 5'-phosphotransferase (CYTDK1), EC 2.7.1.213, 2.7.1.48
   ATP + Cytidine -> ADP + CMP + H+  (cytosol)
   Genes: JX_bin_23_GM001018

28. Cytidine kinase (GTP) (CYTDK2), EC 2.7.1.213, 2.7.1.48
   Cytidine + GTP -> CMP + GDP + H+  (cytosol)
   Genes: JX_bin_23_GM001018

29. Cytidylate kinase (CMP) (CYTK1), EC 2.7.4.14, 2.7.4.25
   ATP + CMP <-> ADP + CDP  (cytosol)
   Genes: JX_bin_23_GM000792

30. Pyruvate kinase(4) (PYK4), EC 2.7.1.40
   CDP + H+ + Phosphoenolpyruvate -> CTP + Pyruvate  (cytosol)
   Genes: JX_bin_23_GM000154

31. Nucleoside-triphosphatase (CTP) (NTP5), EC 3.6.1.15, 3.6.1.5
   CTP + H2O -> CDP + H+ + Phosphate  (cytosol)
   Genes: JX_bin_23_GM001335

32. Ribonucleoside-diphosphate reductase (CDP) (RNDR3), EC 1.17.4.1
   CDP + Reduced thioredoxin -> DCDP + H2O + Oxidized thioredoxin  (cytosol)
   Genes: JX_bin_23_GM000929

33. Cytidylate kinase (dCMP) (CYTK2), EC 2.7.4.13, 2.7.4.14, 2.7.4.25
   ATP + DCMP <-> ADP + DCDP  (cytosol)
   Genes: JX_bin_23_GM000792

34. Nucleoside triphosphate pyrophosphorylase (ctp) (NTPP4), EC 3.6.1.65, 3.6.1.8, 3.6.1.9
   CTP + H2O -> CMP + H+ + Diphosphate  (cytosol)
   Genes: JX_bin_23_GM000601

35. DATP amine hydrolysis (spontaneous) (DATPHs)
   DATP + H2O + H+ -> DITP(4-) + Ammonium  (cytosol)
   Genes: none (spontaneous)

36. Nucleoside triphosphate pyrophosphorylase (ditp) (NTPP10), EC 3.6.1.-, 3.6.1.66
   DITP(4-) + H2O -> DIMP C10H12N4O7P + H+ + Diphosphate  (cytosol)
   Genes: JX_bin_23_GM000601 or JX_bin_23_GM001334

37. 5'-nucleotidase (dIMP) (NTD12)
   DIMP C10H12N4O7P + H2O -> Deoxyinosine + Phosphate  (cytosol)
   Genes: JX_bin_23_GM000480

38. DCTP deaminase (DCTPD), EC 3.5.4.13
   DCTP + H2O + H+ -> DUTP + Ammonium  (cytosol)
   Genes: JX_bin_23_GM000837

39. DUTP diphosphatase (DUTPDP), EC 3.6.1.-, 3.6.1.23, 3.6.1.9
   DUTP + H2O -> DUMP + H+ + Diphosphate  (cytosol)
   Genes: JX_bin_23_GM001256

40. 5'-nucleotidase (dUMP) (NTD1), EC 3.1.3.5, 3.1.3.89
   DUMP + H2O -> Deoxyuridine + Phosphate  (cytosol)
   Genes: JX_bin_23_GM000480

41. Deoxyuridine kinase (ATP:Deoxyuridine) (DURIK1), EC 2.7.1.145, 2.7.1.21
   ATP + Deoxyuridine -> ADP + DUMP + H+  (cytosol)
   Genes: JX_bin_23_GM000772

42. Uridylate kinase (dUMP) (URIDK2r), EC 2.7.4.13, 2.7.4.4, 2.7.4.9
   ATP + DUMP <-> ADP + DUDP  (cytosol)
   Genes: JX_bin_23_GM000792

43. Diguanylate cyclase (DGUNC)
   2 GTP -> Cyclic diguanosine monophosphate + 2 Diphosphate  (cytosol)
   Genes: JX_bin_23_GM000519 or JX_bin_23_GM000959 or JX_bin_23_GM001164

44. GTP amine hydrolysis (spontaneous) (GTPHs)
   GTP + H2O + H+ -> Ammonium + XTP  (cytosol)
   Genes: none (spontaneous)

45. Nucleoside triphosphate pyrophosphorylase (xtp) (NTPP11), EC 3.6.1.-, 3.6.1.66
   H2O + XTP -> H+ + Diphosphate + Xanthosine 5'-phosphate  (cytosol)
   Genes: JX_bin_23_GM001334

46. Guanylate cyclase (GUACYC), EC 4.6.1.1, 4.6.1.2
   GTP -> 3',5'-Cyclic GMP + Diphosphate  (cytosol)

47. 3',5'-cyclic-nucleotide phosphodiesterase (PDE4), EC 3.1.4.17, 3.1.4.35
   3',5'-Cyclic GMP + H2O -> GMP + H+  (cytosol)
   Genes: JX_bin_23_GM000519

48. Inosine hydrolase (INSH), EC 3.2.2.1, 3.2.2.2, 3.2.2.8
   H2O + Inosine -> Hypoxanthine + D-Ribose  (cytosol)

49. Linear diguanylate phosphodiesterase (LDGUNPD)
   5-Phosphoguanylyl(3->5)guanosine + H2O -> 2 GMP + H+  (cytosol)
   Genes: JX_bin_23_GM000218

50. Nicotinate-nucleotide adenylyltransferase (NNATr), EC 2.7.7.1, 2.7.7.18
   ATP + H+ + Nicotinate D-ribonucleotide <-> Deamino-NAD+ + Diphosphate  (cytosol)
   Genes: JX_bin_23_GM001091

51. 5'-nucleotidase (AMP) (NTD7), EC 3.1.3.5
   AMP + H2O -> Adenosine + Phosphate  (cytosol)
   Genes: JX_bin_23_GM000712

52. Adenosine kinase (ADNK1), EC 2.7.1.20, 2.7.1.74
   Adenosine + ATP -> ADP + AMP + H+  (cytosol)
   Genes: JX_bin_23_GM000617

53. Nucleoside-triphosphatase (GTP) (NTP3), EC 3.6.1.15, 3.6.1.5, 3.6.5.1, 3.6.5.2, 3.6.5.3, 3.6.5.4, 3.6.5.5, 3.6.5.6
   GTP + H2O -> GDP + H+ + Phosphate  (cytosol)
   Genes: JX_bin_23_GM000165 or JX_bin_23_GM000309

54. Nucleoside triphosphate pyrophosphorylase (dgtp) (NTPP1), EC 3.6.1.-, 3.6.1.19, 3.6.1.9
   DGTP + H2O -> DGMP + H+ + Diphosphate  (cytosol)
   Genes: JX_bin_23_GM000601

55. Deoxyguanylate kinase (dGMP:ATP) (DGK1), EC 2.7.4.12, 2.7.4.13, 2.7.4.8
   ATP + DGMP <-> ADP + DGDP  (cytosol)
   Genes: JX_bin_23_GM000833

56. 5'-nucleotidase (dGMP) (NTD8), EC 3.1.3.5, 3.1.3.89
   DGMP + H2O -> Deoxyguanosine + Phosphate  (cytosol)
   Genes: JX_bin_23_GM000480 or JX_bin_23_GM000712

57. Nucleoside triphosphate pyrophosphorylase (gtp) (NTPP2), EC 3.6.1.-, 3.6.1.8, 3.6.1.9
   GTP + H2O -> GMP + H+ + Diphosphate  (cytosol)
   Genes: JX_bin_23_GM000601

58. Nucleoside triphosphate pyrophosphorylase (dctp) (NTPP3), EC 3.6.1.12, 3.6.1.65, 3.6.1.9
   DCTP + H2O -> DCMP + H+ + Diphosphate  (cytosol)
   Genes: JX_bin_23_GM000601

59. 5'-nucleotidase (dCMP) (NTD3), EC 3.1.3.5, 3.1.3.89
   DCMP + H2O -> Deoxycytidine + Phosphate  (cytosol)
   Genes: JX_bin_23_GM000480

60. Deoxycytidine deaminase (DCYTD), EC 3.5.4.5
   Deoxycytidine + H2O + H+ -> Deoxyuridine + Ammonium  (cytosol)
   Genes: JX_bin_23_GM000837 or JX_bin_23_GM001270

61. Nucleoside triphosphate pyrophosphorylase (datp) (NTPP5), EC 3.6.1.19, 3.6.1.9
   DATP + H2O -> DAMP + H+ + Diphosphate  (cytosol)
   Genes: JX_bin_23_GM000601

62. Deoxyadenylate kinase (DADK), EC 2.7.4.11, 2.7.4.13, 2.7.4.3
   ATP + DAMP <-> ADP + DADP  (cytosol)
   Genes: JX_bin_23_GM000617

63. 5'-nucleotidase (dAMP) (NTD6), EC 3.1.3.5, 3.1.3.89
   DAMP + H2O -> Deoxyadenosine + Phosphate  (cytosol)
   Genes: JX_bin_23_GM000480 or JX_bin_23_GM000712

64. Nucleoside triphosphate pyrophosphorylase (atp) (NTPP6), EC 3.6.1.8, 3.6.1.9
   ATP + H2O -> AMP + H+ + Diphosphate  (cytosol)
   Genes: JX_bin_23_GM000601

65. Nucleoside triphosphate pyrophosphorylase (dttp) (NTPP7), EC 3.6.1.19, 3.6.1.9
   DTTP + H2O -> DTMP + H+ + Diphosphate  (cytosol)
   Genes: JX_bin_23_GM000601 or JX_bin_23_GM000629

66. DTMP kinase (DTMPK), EC 2.7.4.12, 2.7.4.13, 2.7.4.9
   ATP + DTMP <-> ADP + DTDP  (cytosol)
   Genes: JX_bin_23_GM001085

67. 5'-nucleotidase (dTMP) (NTD5), EC 3.1.3.35, 3.1.3.5, 3.1.3.89
   DTMP + H2O -> Phosphate + Thymidine  (cytosol)
   Genes: JX_bin_23_GM000480

68. Thymidine kinase (ATP:thymidine) (TMDK1), EC 2.7.1.145, 2.7.1.21
   ATP + Thymidine -> ADP + DTMP + H+  (cytosol)
   Genes: JX_bin_23_GM000772

69. Nucleoside triphosphate tripolyhydrolase (NTPTP1), EC 3.1.5.1
   DGTP + H2O -> Deoxyguanosine + Inorganic triphosphate  (cytosol)
   Genes: JX_bin_23_GM001167

70. Pyruvate kinase(2) (PYK2), EC 2.7.1.40
   H+ + Phosphoenolpyruvate + UDP -> Pyruvate + UTP  (cytosol)
   Genes: JX_bin_23_GM000154

71. Nucleoside triphosphate pyrophosphorylase (utp) (NTPP8), EC 3.6.1.8, 3.6.1.9
   H2O + UTP -> H+ + Diphosphate + UMP  (cytosol)
   Genes: JX_bin_23_GM000601 or JX_bin_23_GM000629

72. Pyruvate kinase(3) (PYK3), EC 2.7.1.40
   GDP + H+ + Phosphoenolpyruvate -> GTP + Pyruvate  (cytosol)
   Genes: JX_bin_23_GM000154

73. Ribonucleoside-diphosphate reductase (ADP) (RNDR1), EC 1.17.4.1
   ADP + Reduced thioredoxin -> DADP + H2O + Oxidized thioredoxin  (cytosol)
   Genes: JX_bin_23_GM000929

74. Ribonucleoside-diphosphate reductase (GDP) (RNDR2), EC 1.17.4.1
   GDP + Reduced thioredoxin -> DGDP + H2O + Oxidized thioredoxin  (cytosol)
   Genes: JX_bin_23_GM000929

75. Ribonucleoside-diphosphate reductase (UDP) (RNDR4), EC 1.17.4.1
   Reduced thioredoxin + UDP -> DUDP + H2O + Oxidized thioredoxin  (cytosol)
   Genes: JX_bin_23_GM000929